One carbon pool by folate in Paenibacillus beijingensis
Subsystem of KBase model GCF_000961095.1, a genome-scale metabolic model of Paenibacillus beijingensis. It holds 7 reactions and 6 genes.
The model file names no subsystems; reactions are grouped by the subsystem or pathway that their identifiers have in BiGG, VMH, KEGG or MetaCyc, so a group may be only a fragment of its pathway.

reaction | equation | compartment | EC | gene rule | PMID
rxn00910_c0: 5-methyltetrahydrofolate:NADP+ oxidoreductase | NADP + 5-Methyltetrahydrofolate <=> NADPH + H+ + 5-10-Methylenetetrahydrofolate | cytosol | 1.5.1.20 | VN24_RS20100 and VN24_RS25650 | -
rxn00907_c0: 5,10-methylenetetrahydrofolate:NADP+ oxidoreductase | NADP + 5-10-Methylenetetrahydrofolate <=> NADPH + 5-10-Methenyltetrahydrofolate | cytosol | 1.5.1.5 | VN24_RS25230 | -
rxn01211_c0: 5,10-Methenyltetrahydrofolate 5-hydrolase(decyclizing) | H2O + 5-10-Methenyltetrahydrofolate <=> H+ + 10-Formyltetrahydrofolate | cytosol | 3.5.4.9 | VN24_RS25230 | -
rxn04954_c0: 5-methyltetrahydrofolate:NAD+ oxidoreductase | NAD + 5-Methyltetrahydrofolate <=> NADH + H+ + 5-10-Methylenetetrahydrofolate | cytosol | 1.5.1.20 | VN24_RS20100 and VN24_RS25650 | -
rxn01653_c0: 5-Formyltetrahydrofolate cyclo-ligase (ADP-forming) | ATP + 5-Formyltetrahydrofolate => ADP + Phosphate + 5-10-Methenyltetrahydrofolate | cytosol | 6.3.3.2 | VN24_RS03990 | -
rxn00686_c0: 5,6,7,8-Tetrahydrofolate:NADP+ oxidoreductase | NADP + Tetrahydrofolate <=> NADPH + H+ + Dihydrofolate | cytosol | 1.5.1.3 | VN24_RS23980 and VN24_RS21410 | -
rxn01602_c0: Dihydrofolate:NADP+ oxidoreductase | NADP + Dihydrofolate <=> NADPH + H+ + Folate | cytosol | 1.5.1.3 | VN24_RS23980 and VN24_RS21410 | -